A KEGG organism pathway
Organism: Thauera aromatica (Prokaryotes > Bacteria > Betaproteobacteria > Thauera)
The steps and any description are KEGG's general ones. This genome's genes are matched to them by orthology.
Only part of this genome's gene assignments is listed here.

[Reaction sequence 1 (genes listed for only part of it)]
1. Malonyl-[acyl-carrier protein] => Malonyl-[acp] methyl ester. S-Adenosyl-L-methionine + Malonyl-[acyl-carrier protein] <=> S-Adenosyl-L-homocysteine + Malonyl-[acp] methyl ester (R09543, EC 2.1.1.197). Catalysed by malonyl-CoA O-methyltransferase: Tharo_2398.
2. Malonyl-[acp] methyl ester => 3-Ketoglutaryl-[acp] methyl ester. Reaction R10115.
3. 3-Ketoglutaryl-[acp] methyl ester => 3-Hydroxyglutaryl-[acp] methyl ester. 3-Ketoglutaryl-[acp] methyl ester + NADPH + H+ <=> 3-Hydroxyglutaryl-[acp] methyl ester + NADP+ (R10116, EC 1.1.1.100). Catalysed by 3-oxoacyl-[acyl-carrier protein] reductase: Tharo_1312.
4. 3-Hydroxyglutaryl-[acp] methyl ester => Enoylglutaryl-[acp] methyl ester. Reaction R10117.
5. Enoylglutaryl-[acp] methyl ester => Glutaryl-[acp] methyl ester. Enoylglutaryl-[acp] methyl ester + NADPH + H+ <=> Glutaryl-[acp] methyl ester + NADP+ (R10118, EC 1.3.1.10). Catalysed by enoyl-[acyl-carrier protein] reductase I: Tharo_1719.
6. Glutaryl-[acp] methyl ester => 3-Ketopimeloyl-[acp] methyl ester. Reaction R10119.
7. 3-Ketopimeloyl-[acp] methyl ester => 3-Hydroxypimeloyl-[acp] methyl ester. 3-Ketopimeloyl-[acp] methyl ester + NADPH + H+ <=> 3-Hydroxypimeloyl-[acp] methyl ester + NADP+ (R10120, EC 1.1.1.100). Catalysed by 3-oxoacyl-[acyl-carrier protein] reductase: Tharo_1312.
8. 3-Hydroxypimeloyl-[acp] methyl ester => Enoylpimeloyl-[acp] methyl ester. Reaction R10121.
9. Enoylpimeloyl-[acp] methyl ester => Pimeloyl-[acyl-carrier protein] methyl ester. Enoylpimeloyl-[acp] methyl ester + NADPH + H+ <=> Pimeloyl-[acyl-carrier protein] methyl ester + NADP+ (R10122, EC 1.3.1.10). Catalysed by enoyl-[acyl-carrier protein] reductase I: Tharo_1719.
10. Pimeloyl-[acyl-carrier protein] methyl ester => Pimeloyl-[acyl-carrier protein]. Pimeloyl-[acyl-carrier protein] methyl ester + H2O <=> Pimeloyl-[acyl-carrier protein] + Methanol (R09725, EC 3.1.1.85). Catalysed by pimeloyl-[acyl-carrier protein] methyl ester esterase: Tharo_2039.

[Reaction sequence 2]
1. UMP <=> UDP. ATP + UMP <=> ADP + UDP (R00158, EC 2.7.4.22). Catalysed by uridylate kinase: Tharo_2065.
2. UDP <=> UTP. ATP + UDP <=> ADP + UTP (R00156, EC 2.7.4.6). Catalysed by nucleoside-diphosphate kinase: Tharo_0987.
3. UTP => CTP. ATP + UTP + Ammonia <=> ADP + Orthophosphate + CTP (R00571, EC 6.3.4.2). Catalysed by CTP synthase: Tharo_1326. Alternatively: ATP + UTP + L-Glutamine + H2O <=> ADP + Orthophosphate + CTP + L-Glutamate (R00573, EC 6.3.4.2). Catalysed by CTP synthase: Tharo_1326.
4. CTP <=> CDP. ATP + CDP <=> ADP + CTP (R00570, EC 2.7.4.6). Catalysed by nucleoside-diphosphate kinase: Tharo_0987.

[Reaction sequence 3]
1. L-Glutamate => gamma-L-Glutamyl-L-cysteine. ATP + L-Glutamate + L-Cysteine <=> ADP + Orthophosphate + gamma-L-Glutamyl-L-cysteine (R00894, EC 6.3.2.2). Catalysed by glutamate---cysteine ligase: Tharo_3126.
2. gamma-L-Glutamyl-L-cysteine => Glutathione. ATP + gamma-L-Glutamyl-L-cysteine + Glycine <=> ADP + Orthophosphate + Glutathione (R00497, EC 6.3.2.3). Catalysed by glutathione synthase: Tharo_3125.

[Reaction sequence 4 (genes listed for only part of it)]
1. Octanoyl-[acp] => [Lipoyl-carrier protein E2]-N6-octanoyl-L-lysine. Reaction R12427.
2. [Lipoyl-carrier protein E2]-N6-octanoyl-L-lysine => Enzyme N6-(dihydrolipoyl)lysine. [Lipoyl-carrier protein E2]-N6-octanoyl-L-lysine + [Fe-S] cluster scaffold protein carrying a [4Fe-4S]2+ cluster + 2 S-Adenosyl-L-methionine + 2 Reduced [2Fe-2S] ferredoxin + 8 H+ <=> Enzyme N6-(dihydrolipoyl)lysine + [Fe-S] cluster scaffold protein + 2 Hydrogen sulfide + 4 Fe2+ + 2 L-Methionine + 2 5'-Deoxyadenosine + 2 Oxidized [2Fe-2S] ferredoxin (R12423, EC 2.8.1.8). Catalysed by lipoyl synthase: Tharo_0146.
3. From the substrate of step 1: Octanoyl-[acp] => [Glycine cleavage system H]-N6-octanoyl-L-lysine. Reaction R12428.
4. [Glycine cleavage system H]-N6-octanoyl-L-lysine => Dihydrolipoylprotein. [Glycine cleavage system H]-N6-octanoyl-L-lysine + [Fe-S] cluster scaffold protein carrying a [4Fe-4S]2+ cluster + 2 S-Adenosyl-L-methionine + 2 Reduced [2Fe-2S] ferredoxin + 8 H+ <=> Dihydrolipoylprotein + [Fe-S] cluster scaffold protein + 2 Hydrogen sulfide + 4 Fe2+ + 2 L-Methionine + 2 5'-Deoxyadenosine + 2 Oxidized [2Fe-2S] ferredoxin (R12424, EC 2.8.1.8). Catalysed by lipoyl synthase: Tharo_0146.

[Reaction sequence 5 (genes listed for only part of it)]
1. Chorismate <=> 4-Hydroxybenzoate. Reaction R01302.
2. 4-Hydroxybenzoate + all-trans-Polyprenyl diphosphate => 4-Hydroxy-3-polyprenylbenzoate. all-trans-Polyprenyl diphosphate + 4-Hydroxybenzoate <=> 4-Hydroxy-3-polyprenylbenzoate + Diphosphate (R05000, EC 2.5.1.39). Catalysed by 4-hydroxybenzoate polyprenyltransferase: Tharo_0809.
3. 4-Hydroxy-3-polyprenylbenzoate => 2-Polyprenylphenol. 2-Polyprenylphenol + CO2 <=> 4-Hydroxy-3-polyprenylbenzoate (R04985, EC 4.1.1.98). Catalysed by 4-hydroxy-3-polyprenylbenzoate decarboxylase: Tharo_0815; flavin prenyltransferase: Tharo_2539, Tharo_2782.
4. 2-Polyprenylphenol => 2-Polyprenyl-6-hydroxyphenol. 2-Polyprenylphenol + NADPH + H+ + Oxygen <=> 2-Polyprenyl-6-hydroxyphenol + NADP+ + H2O (R08768, EC 1.14.13.240). Catalysed by 2-polyprenylphenol 6-hydroxylase: Tharo_0511.
5. 2-Polyprenyl-6-hydroxyphenol => 2-Polyprenyl-6-methoxyphenol. 2-Polyprenyl-6-hydroxyphenol + S-Adenosyl-L-methionine <=> 2-Polyprenyl-6-methoxyphenol + S-Adenosyl-L-homocysteine (R08769, EC 2.1.1.222). Catalysed by 2-polyprenyl-6-hydroxyphenyl methylase / 3-demethylubiquinone-9 3-methyltransferase: Tharo_1880.
6. 2-Polyprenyl-6-methoxyphenol => 2-Methoxy-6-all-trans-polyprenyl-1,4-benzoquinol. 2-Polyprenyl-6-methoxyphenol + Oxygen <=> 2-Methoxy-6-all-trans-polyprenyl-1,4-benzoquinol + H2O (R12658, EC 1.14.13.-). Catalysed by 2-octaprenyl-6-methoxyphenol hydroxylase: Tharo_2447.
7. 2-Methoxy-6-all-trans-polyprenyl-1,4-benzoquinol => 5-Methoxy-2-methyl-3-(all-trans-polyprenyl)benzene-1,4-diol. S-Adenosyl-L-methionine + 2-Methoxy-6-all-trans-polyprenyl-1,4-benzoquinol <=> S-Adenosyl-L-homocysteine + 5-Methoxy-2-methyl-3-(all-trans-polyprenyl)benzene-1,4-diol (R09737, EC 2.1.1.201). Catalysed by demethylmenaquinone methyltransferase / 2-methoxy-6-polyprenyl-1,4-benzoquinol methylase: Tharo_0121.
8. 5-Methoxy-2-methyl-3-(all-trans-polyprenyl)benzene-1,4-diol => 3-Demethylubiquinol. 5-Methoxy-2-methyl-3-(all-trans-polyprenyl)benzene-1,4-diol + Reduced acceptor + Oxygen <=> 3-Demethylubiquinol + Acceptor + H2O (R12067, EC 1.14.99.60). Catalysed by 3-demethoxyubiquinol 3-hydroxylase: Tharo_2337.
9. 3-Demethylubiquinol => Ubiquinol. S-Adenosyl-L-methionine + 3-Demethylubiquinol <=> S-Adenosyl-L-homocysteine + Ubiquinol (R12657, EC 2.1.1.64). Catalysed by 2-polyprenyl-6-hydroxyphenyl methylase / 3-demethylubiquinone-9 3-methyltransferase: Tharo_1880.

[Reaction sequence 6]
1. L-Glutamine => Carbamoyl phosphate. 2 ATP + L-Glutamine + HCO3- + H2O <=> 2 ADP + Orthophosphate + L-Glutamate + Carbamoyl phosphate (R00575, EC 6.3.5.5). Catalysed by carbamoyl-phosphate synthase large subunit: Tharo_1893; carbamoyl-phosphate synthase small subunit: Tharo_1892.
2. Carbamoyl phosphate => N-Carbamoyl-L-aspartate. Carbamoyl phosphate + L-Aspartate <=> Orthophosphate + N-Carbamoyl-L-aspartate (R01397, EC 2.1.3.2). Catalysed by aspartate carbamoyltransferase catalytic subunit: Tharo_0479.
3. N-Carbamoyl-L-aspartate => (S)-Dihydroorotate. (S)-Dihydroorotate + H2O <=> N-Carbamoyl-L-aspartate (R01993, EC 3.5.2.3). Catalysed by dihydroorotase: Tharo_0478, Tharo_0913.
4. (S)-Dihydroorotate => Orotate. (S)-Dihydroorotate + Quinone <=> Orotate + Hydroquinone (R01868, EC 1.3.5.2). Catalysed by dihydroorotate dehydrogenase: Tharo_1766.
5. Orotate + 5-Phospho-alpha-D-ribose 1-diphosphate => Orotidine 5'-phosphate. Orotidine 5'-phosphate + Diphosphate <=> Orotate + 5-Phospho-alpha-D-ribose 1-diphosphate (R01870, EC 2.4.2.10). Catalysed by orotate phosphoribosyltransferase: Tharo_2990.
6. Orotidine 5'-phosphate => UMP. Orotidine 5'-phosphate <=> UMP + CO2 (R00965, EC 4.1.1.23). Catalysed by orotidine-5'-phosphate decarboxylase: Tharo_0814.

[Reaction sequence 7 (genes listed for only part of it)]
1. 5-Amino-6-(1-D-ribitylamino)uracil => 5-Amino-5-(4-hydroxybenzyl)-6-(D-ribitylimino)-5,6-dihydrouracil. Reaction R12161.
2. 5-Amino-5-(4-hydroxybenzyl)-6-(D-ribitylimino)-5,6-dihydrouracil => 7,8-Didemethyl-8-hydroxy-5-deazariboflavin. Reaction R12162.
3. New starting compound: (2S)-2-Phospholactate => (2S)-Lactyl-2-diphospho-5'-guanosine. Reaction R09397.
4. (2S)-Lactyl-2-diphospho-5'-guanosine + 7,8-Didemethyl-8-hydroxy-5-deazariboflavin => Coenzyme F420-0. 7,8-Didemethyl-8-hydroxy-5-deazariboflavin + (2S)-Lactyl-2-diphospho-5'-guanosine <=> Coenzyme F420-0 + GMP (R09398, EC 2.7.8.28). Catalysed by LPPG:FO 2-phospho-L-lactate transferase: Tharo_0192.
5. Coenzyme F420-0 => Coenzyme F420-1. Coenzyme F420-0 + GTP + L-Glutamate <=> Coenzyme F420-1 + GDP + Orthophosphate (R09399, EC 6.3.2.31). Catalysed by coenzyme F420-0:L-glutamate ligase / coenzyme F420-1:gamma-L-glutamate ligase: Tharo_0191.
6. Coenzyme F420-1 => Coenzyme F420. Coenzyme F420-1 + GTP + L-Glutamate <=> Coenzyme F420 + GDP + Orthophosphate (R09400, EC 6.3.2.34). Catalysed by coenzyme F420-0:L-glutamate ligase / coenzyme F420-1:gamma-L-glutamate ligase: Tharo_0191.

[Further reactions]
* Uroporphyrinogen III => Precorrin 2. 2 S-Adenosyl-L-methionine + Uroporphyrinogen III <=> 2 S-Adenosyl-L-homocysteine + Precorrin 2 (R03194, EC 2.1.1.107). Catalysed by uroporphyrin-III C-methyltransferase: Tharo_1742.
* Cobalt-sirohydrochlorin => Cobalt-factor III. Cobalt-sirohydrochlorin + S-Adenosyl-L-methionine <=> Cobalt-factor III + S-Adenosyl-L-homocysteine (R05808, EC 2.1.1.151). Catalysed by precorrin-2/cobalt-factor-2 C20-methyltransferase: Tharo_3213.
* Cobyrinate => Cob(II)yrinate a,c diamide. Cobyrinate + 2 L-Glutamine + 2 ATP + 2 H2O <=> Cob(II)yrinate a,c diamide + 2 L-Glutamate + 2 ADP + 2 Orthophosphate (R05815, EC 6.3.5.11). Catalysed by cobyrinic acid a,c-diamide synthase: Tharo_3216.
* Precorrin 2 => Precorrin 3A. S-Adenosyl-L-methionine + Precorrin 2 <=> S-Adenosyl-L-homocysteine + Precorrin 3A + H+ (R03948, EC 2.1.1.130). Catalysed by precorrin-2/cobalt-factor-2 C20-methyltransferase: Tharo_3213.
* Hydrogenobyrinate => Hydrogenobyrinate a,c diamide. Hydrogenobyrinate + 2 L-Glutamine + 2 ATP + 2 H2O <=> Hydrogenobyrinate a,c diamide + 2 Orthophosphate + 2 L-Glutamate + 2 ADP (R05224, EC 6.3.5.9). Catalysed by cobyrinic acid a,c-diamide synthase: Tharo_3216.
* Hydrogenobyrinate a,c diamide => Cob(II)yrinate a,c diamide. Hydrogenobyrinate a,c diamide + Cobalt ion + ATP + H2O <=> Cob(II)yrinate a,c diamide + Orthophosphate + ADP + H+ (R05227, EC 6.6.1.2). Catalysed by cobaltochelatase CobS: Tharo_1517.
* Hydroxymethylbilane => Uroporphyrinogen III. Hydroxymethylbilane <=> Uroporphyrinogen III + H2O (R03165, EC 4.2.1.75). Catalysed by uroporphyrinogen-III synthase: Tharo_1559.
* Coproporphyrinogen III => Protoporphyrinogen IX. Coproporphyrinogen III + 2 S-Adenosyl-L-methionine <=> Protoporphyrinogen IX + 2 CO2 + 2 L-Methionine + 2 5'-Deoxyadenosine (R06895, EC 1.3.98.3). Catalysed by oxygen-independent coproporphyrinogen III oxidase: Tharo_2286.
* Protoporphyrinogen IX => Protoporphyrin. Protoporphyrinogen IX + 3 Acceptor <=> Protoporphyrin + 3 Reduced acceptor (R12605, EC 1.3.99.-). Catalysed by protoporphyrinogen IX oxidase: Tharo_0458.
* Riboflavin => FMN. ATP + Riboflavin <=> ADP + FMN (R00549, EC 2.7.1.26). Catalysed by riboflavin kinase / FMN adenylyltransferase: Tharo_1662.
* FMN => FAD. ATP + FMN <=> Diphosphate + FAD (R00161, EC 2.7.7.2). Catalysed by riboflavin kinase / FMN adenylyltransferase: Tharo_1662.
* 1-Deoxy-D-xylulose 5-phosphate + Iminoglycine + Thiocarboxy-[sulfur-carrier protein] => 2-[(2R,5Z)-2-Carboxy-4-methylthiazol-5(2H)-ylidene]ethyl phosphate. 1-Deoxy-D-xylulose 5-phosphate + Iminoglycine + Thiocarboxy-[sulfur-carrier protein] <=> 2-[(2R,5Z)-2-Carboxy-4-methylthiazol-5(2H)-ylidene]ethyl phosphate + Sulfur-carrier protein + 2 H2O (R10247, EC 2.8.1.10). Catalysed by thiazole synthase: Tharo_3336.
* Aminoimidazole ribotide => 4-Amino-2-methyl-5-(phosphooxymethyl)pyrimidine. Aminoimidazole ribotide + S-Adenosyl-L-methionine <=> 4-Amino-2-methyl-5-(phosphooxymethyl)pyrimidine + 5'-Deoxyadenosine + L-Methionine + Formate + CO (R03472, EC 4.1.99.17). Catalysed by phosphomethylpyrimidine synthase: Tharo_0891.
* 1,4-Dihydroxy-2-naphthoate + all-trans-Polyprenyl diphosphate => Demethylmenaquinol. all-trans-Polyprenyl diphosphate + 1,4-Dihydroxy-2-naphthoate <=> Demethylmenaquinol + Diphosphate + CO2 (R10757, EC 2.5.1.74). Catalysed by 1,4-dihydroxy-2-naphthoate polyprenyltransferase: Tharo_3197.
* Demethylmenaquinol => Menaquinol. Demethylmenaquinol + S-Adenosyl-L-methionine <=> Menaquinol + S-Adenosyl-L-homocysteine (R09736, EC 2.1.1.163). Catalysed by demethylmenaquinone methyltransferase / 2-methoxy-6-polyprenyl-1,4-benzoquinol methylase: Tharo_0121.
* Adenosyl cobyrinate hexaamide => Adenosyl cobinamide. ATP + Adenosyl cobyrinate hexaamide + (R)-1-Aminopropan-2-ol <=> ADP + Orthophosphate + Adenosyl cobinamide (R07302, EC 6.3.1.10). Catalysed by cobalamin biosynthesis protein CobC: Tharo_0450.
* Adenosyl cobyrinate hexaamide => Adenosyl cobinamide phosphate. Adenosyl cobyrinate hexaamide + D-1-Aminopropan-2-ol O-phosphate + ATP <=> Adenosyl cobinamide phosphate + ADP + Orthophosphate (R06529, EC 6.3.1.10). Catalysed by cobalamin biosynthesis protein CobC: Tharo_0450.
* Dimethylbenzimidazole => N1-(5-Phospho-alpha-D-ribosyl)-5,6-dimethylbenzimidazole. Nicotinate D-ribonucleotide + Dimethylbenzimidazole <=> Nicotinate + N1-(5-Phospho-alpha-D-ribosyl)-5,6-dimethylbenzimidazole + H+ (R04148, EC 2.4.2.21). Catalysed by nicotinate-nucleotide--dimethylbenzimidazole phosphoribosyltransferase: Tharo_3225.
* 7,8-Dihydroneopterin => 6-(Hydroxymethyl)-7,8-dihydropterin. 7,8-Dihydroneopterin <=> Glycolaldehyde + 6-(Hydroxymethyl)-7,8-dihydropterin (R03504, EC 4.1.2.25). Catalysed by 7,8-dihydroneopterin aldolase/epimerase/oxygenase: Tharo_2480.
* Dihydropteroate => Dihydrofolate. ATP + Dihydropteroate + L-Glutamate <=> ADP + Orthophosphate + Dihydrofolate (R02237, EC 6.3.2.12, 6.3.2.17). Catalysed by dihydrofolate synthase / folylpolyglutamate synthase: Tharo_1192.
* D-Glucose 1-phosphate => UDP-glucose. UTP + D-Glucose 1-phosphate <=> Diphosphate + UDP-glucose (R00289, EC 2.7.7.9). Catalysed by UTP--glucose-1-phosphate uridylyltransferase: Tharo_2072.
* 2-Oxo-3-hydroxy-4-phosphobutanoate <=> O-Phospho-4-hydroxy-L-threonine. O-Phospho-4-hydroxy-L-threonine + 2-Oxoglutarate <=> 2-Oxo-3-hydroxy-4-phosphobutanoate + L-Glutamate (R05085, EC 2.6.1.52). Catalysed by phosphoserine aminotransferase: Tharo_1206, Tharo_1426.
* D-4'-Phosphopantothenate => (R)-4'-Phosphopantothenoyl-L-cysteine. CTP + D-4'-Phosphopantothenate + L-Cysteine <=> CMP + Diphosphate + (R)-4'-Phosphopantothenoyl-L-cysteine (R04231, EC 6.3.2.5). Catalysed by phosphopantothenoylcysteine decarboxylase / phosphopantothenate---cysteine ligase: Tharo_2314.
* (R)-4'-Phosphopantothenoyl-L-cysteine => Pantetheine 4'-phosphate. (R)-4'-Phosphopantothenoyl-L-cysteine <=> Pantetheine 4'-phosphate + CO2 (R03269, EC 4.1.1.36). Catalysed by phosphopantothenoylcysteine decarboxylase / phosphopantothenate---cysteine ligase: Tharo_2314.
* 8-Amino-7-oxononanoate => 7,8-Diaminononanoate. S-Adenosyl-L-methionine + 8-Amino-7-oxononanoate <=> S-Adenosyl-4-methylthio-2-oxobutanoate + 7,8-Diaminononanoate (R03231, EC 2.6.1.62). Catalysed by adenosylmethionine---8-amino-7-oxononanoate aminotransferase: Tharo_2037.
* L-Valine <=> 3-Methyl-2-oxobutanoic acid. L-Valine + 2-Oxoglutarate <=> 3-Methyl-2-oxobutanoic acid + L-Glutamate (R01214, EC 2.6.1.42). Catalysed by branched-chain amino acid aminotransferase: Tharo_2359.
* (R)-Pantoate + beta-Alanine => Pantothenate. ATP + (R)-Pantoate + beta-Alanine <=> AMP + Diphosphate + Pantothenate (R02473, EC 6.3.2.1). Catalysed by pantoate--beta-alanine ligase: Tharo_2497.
* (8S)-3',8-Cyclo-7,8-dihydroguanosine 5'-triphosphate => Precursor Z. (8S)-3',8-Cyclo-7,8-dihydroguanosine 5'-triphosphate + H2O <=> Precursor Z + Diphosphate (R11372, EC 4.6.1.17). Catalysed by cyclic pyranopterin monophosphate synthase: Tharo_2523.
* ADP => ATP. ATP + NDP <=> ADP + Nucleoside triphosphate (R00331, EC 2.7.4.6). Catalysed by nucleoside-diphosphate kinase: Tharo_0987.
* Tetrahydrofolate => 5,10-Methylenetetrahydrofolate. 5,10-Methylenetetrahydrofolate + Glycine + H2O <=> Tetrahydrofolate + L-Serine (R00945, EC 2.1.2.1). Catalysed by glycine hydroxymethyltransferase: Tharo_0290, Tharo_2382.
* Siroheme => 12,18-Didecarboxysiroheme. Siroheme <=> 12,18-Didecarboxysiroheme + 2 CO2 (R12000, EC 4.1.1.111). Catalysed by siroheme decarboxylase: Tharo_1749, Tharo_1750, Tharo_1751.
* 7,8-Dihydroneopterin 3'-triphosphate => 7,8-Dihydroneopterin. 7,8-Dihydroneopterin 3'-triphosphate + 3 H2O <=> 7,8-Dihydroneopterin + 3 Orthophosphate (R04620, EC 3.1.3.1). Catalysed by alkaline phosphatase D: Tharo_1092.
* Phylloquinone => Phylloquinol. Phylloquinone + NADH + H+ <=> Phylloquinol + NAD+ (R03816, EC 1.6.5.2). Catalysed by NAD(P)H dehydrogenase (quinone): Tharo_2510.
* GTP => 7,8-Dihydroneopterin 3'-triphosphate. GTP + H2O <=> 7,8-Dihydroneopterin 3'-triphosphate + Formate (R00424, EC 3.5.4.16). Catalysed by GTP cyclohydrolase IA: Tharo_1336; GTP cyclohydrolase IB: Tharo_1652.
* Menaquinone => Menaquinol. Menaquinone + H+ + NADH <=> Menaquinol + NAD+ (R02964, EC 1.6.5.2). Catalysed by NAD(P)H dehydrogenase (quinone): Tharo_2510.
* Tetrahydrofolate <=> THF-L-glutamate. ATP + Tetrahydrofolate + L-Glutamate <=> ADP + Orthophosphate + THF-L-glutamate (R00942, EC 6.3.2.17). Catalysed by dihydrofolate synthase / folylpolyglutamate synthase: Tharo_1192.
* Enzyme N6-(dihydrolipoyl)lysine <=> Enzyme N6-(lipoyl)lysine. Enzyme N6-(dihydrolipoyl)lysine + NAD+ <=> Enzyme N6-(lipoyl)lysine + NADH + H+ (R07618, EC 1.8.1.4). Catalysed by dihydrolipoyl dehydrogenase: Tharo_1487, Tharo_2630.
* L-Methionine => S-Adenosyl-L-methionine. Orthophosphate + Diphosphate + S-Adenosyl-L-methionine <=> ATP + L-Methionine + H2O (R00177, EC 2.5.1.6). Catalysed by S-adenosylmethionine synthetase: Tharo_3205.
* THF-polyglutamate <=> THF-polyglutamate. ATP + THF-polyglutamate(n) + L-Glutamate <=> ADP + Orthophosphate + THF-polyglutamate(n+1) (R04241, EC 6.3.2.17). Catalysed by dihydrofolate synthase / folylpolyglutamate synthase: Tharo_1192.

The pathway described above: Biosynthesis of cofactors - Thauera aromatica
KEGG pathway tak01240
Class: Pathway map

[Modules complete in this genome]
* Adenine ribonucleotide biosynthesis, IMP => ADP,ATP (M00049)
* Pyrimidine ribonucleotide biosynthesis, UMP => UDP/UTP,CDP/CTP (M00052)
* Glutathione biosynthesis, glutamate => glutathione (M00118)
* Coenzyme A biosynthesis, pantothenate => CoA (M00120)
* Heme biosynthesis, plants and bacteria, glutamate => heme (M00121)
* Cobalamin biosynthesis, cobyrinate a,c-diamide => cobalamin (M00122)
* Biotin biosynthesis, pimeloyl-ACP/CoA => biotin (M00123)
* Pimeloyl-ACP biosynthesis, BioC-BioH pathway, malonyl-ACP => pimeloyl-ACP (M00572)
* Lipoic acid biosynthesis, plants and bacteria, octanoyl-ACP => dihydrolipoyl-E2/H (M00881)
